One subsystem of AGORA2 Enterococcus faecalis 7330245 2, a genome-scale metabolic model of Enterococcus faecalis 7330245 2, version 2.01: 22 reactions and 16 genes.

- 2 ATP + L-glutamine + H2O + Bicarbonate → 2 ADP + Carbamoyl phosphate + L-glutamate + 2 H+ + phosphate in the cytosol. Carbamoyl-Phosphate Synthase (Glutamine-Hydrolysing) (EC 6.3.5.5), encoded by 1151200.3.1710_1.peg or 1151200.3.1711_4.peg.
- L-aspartate + Carbamoyl phosphate → N-Carbamoyl-L-aspartate + H+ + phosphate in the cytosol. aspartate carbamoyltransferase (EC 2.1.3.2), encoded by 1151200.3.1713_5.peg.
- (S)-dihydroorotate + H2O ⇌ N-Carbamoyl-L-aspartate + H+ in the cytosol. Dihydroorotase (EC 3.5.2.3), encoded by 1151200.3.1712_6.peg.
- ATP + L-glutamine + H2O + UTP → ADP + CTP + L-glutamate + 2 H+ + phosphate in the cytosol. CTP Synthase (Glutamine) (EC 6.3.4.2), encoded by 1151200.3.1216_19.peg.
- (S)-dihydroorotate + Fumarate → Orotate + Succinate in the cytosol. Fumarate dependent DHORD (EC 1.3.98.1), encoded by 1151200.3.2276_8.peg or 1151200.3.264_9.peg.
- Orotate + 5-Phospho-alpha-D-ribose 1-diphosphate → Orotidine 5-phosphate + Diphosphate in the cytosol. Orotidine-5-phosphate pyrophosphate phosphoribosyltransferase (EC 2.4.2.10), encoded by 1151200.3.1706_13.peg.
- H+ + Orotidine 5-phosphate → CO2 + UMP in the cytosol. Orotidine-5-Phosphate Decarboxylase (EC 4.1.1.23), encoded by 1151200.3.1707_14.peg.
- ATP + Uridine → ADP + H+ + UMP in the cytosol. Uridine Kinase (ATP:Uridine) (EC 2.7.1.213, 2.7.1.48), encoded by Q9U_RS07060.
- Cytidine + dCTP → CMP + dCDP + H+ in the cytosol. cytidine kinase (dCTP:Cytidine) (EC 2.7.1.48), encoded by Q9U_RS07060.
- Cytidine + dUTP → CMP + dUDP + H+ in the cytosol. cytidine kinase (dUTP:Cytidine) (EC 2.7.1.48), encoded by Q9U_RS07060.
- Cytidine + dATP → CMP + dADP + H+ in the cytosol. cytidine kinase (dATP:Cytidine) (EC 2.7.1.48), encoded by Q9U_RS07060.
- Cytidine + dGTP → CMP + dGDP + H+ in the cytosol. cytidine kinase (dGTP:Cytidine) (EC 2.7.1.48), encoded by Q9U_RS07060.
- Cytidine + dTTP → CMP + dTDP + H+ in the cytosol. cytidine kinase (dTTP:Cytidine) (EC 2.7.1.48), encoded by Q9U_RS07060.
- GTP + Uridine → GDP + H+ + UMP in the cytosol. uridine kinase (GTP:Uridine) (EC 2.7.1.48), encoded by Q9U_RS07060.
- ITP(3-) + Uridine → H+ + IDP(3-) + UMP in the cytosol. uridine kinase (ITP:Uridine) (EC 2.7.1.48), encoded by Q9U_RS07060.
- Uridine + UTP → H+ + UDP + UMP in the cytosol. uridine kinase (UTP:Uridine) (EC 2.7.1.48), encoded by Q9U_RS07060.
- dCTP + Uridine → dCDP + H+ + UMP in the cytosol. uridine kinase (dCTP:Uridine) (EC 2.7.1.48), encoded by Q9U_RS07060.
- dUTP + Uridine → dUDP + H+ + UMP in the cytosol. uridine kinase (dUTP:Uridine) (EC 2.7.1.48), encoded by Q9U_RS07060.
- dATP + Uridine → dADP + H+ + UMP in the cytosol. uridine kinase (dATP:Uridine) (EC 2.7.1.48), encoded by Q9U_RS07060.
- dGTP + Uridine → dGDP + H+ + UMP in the cytosol. uridine kinase (dGTP:Uridine) (EC 2.7.1.48), encoded by Q9U_RS07060.
- dTTP + Uridine → dTDP + H+ + UMP in the cytosol. uridine kinase (dTTP:Uridine) (EC 2.7.1.48), encoded by Q9U_RS07060.
- alpha-D-Ribose 5-phosphate + uracil ⇌ H2O + Pseudouridine 5-phosphate in the cytosol. yUMP synthetase (EC 4.2.1.70), encoded by ((Q9U_RS17090 or Q9U_RS04850) and Q9U_RS10255) or (Q9U_RS06320 and unknown gene and Q9U_RS12065 and Q9U_RS11205 and unknown genes.

Genes: 1151200.3.1713_5.peg, 1151200.3.1710_1.peg, 1151200.3.1711_4.peg, 1151200.3.1216_19.peg, 1151200.3.2276_8.peg, 1151200.3.264_9.peg, 1151200.3.1712_6.peg, 1151200.3.1707_14.peg, 1151200.3.1706_13.peg, Q9U_RS07060, Q9U_RS17090, Q9U_RS04850, Q9U_RS10255, Q9U_RS06320, Q9U_RS12065, Q9U_RS11205

Subsystem: Pyrimidine synthesis